Fatty acid biosynthesis in Bacillus thuringiensis (strain Al Hakam)
Subsystem of Path2Models BMID000000140824, a genome-scale metabolic model of Bacillus thuringiensis (strain Al Hakam). It holds 43 reactions and 25 genes.
The model assigns no subsystems; reactions are grouped by the KEGG pathway of their KEGG reaction, so a group may be only a fragment of its pathway. Arrows are two-way because the pipeline did not curate directions.

- H(+) + NADH(2-) + (2E)-Octadecenoyl-[acp] <=> Octadecanoyl-[acyl-carrier protein] + NAD(+) in the intracellular. R07765 (EC 1.3.1.93), encoded by BALH_1080.
- H(+) + NADH(2-) + trans-Hexadec-2-enoyl-[acp] <=> NAD(+) + palmitoyl-[acyl-carrier protein] in the intracellular. Hexadecanoyl-[acyl-carrier protein]:malonyl-CoA C-acyltransferase(decarboxylating, oxoacyl- and enoyl-reducing) (EC 1.3.1.9, 2.3.1.86), encoded by BALH_1080.
- CO(2) + 3-Oxostearoyl-[acp] + holo-[acyl-carrier protein] <=> carboxyacetyl-[acyl-carrier protein] + palmitoyl-[acyl-carrier protein] in the intracellular. R07762 (EC 2.3.1.179, 2.3.1.199, 2.3.1.41), encoded by BALH_1037.
- H(+) + trans-Hexadec-2-enoyl-[acp] + NADPH <=> NADP(+) + palmitoyl-[acyl-carrier protein] in the intracellular. Hexadecanoyl-[acyl-carrier protein:malonyl-CoA C-acyltransferase(decarboxylating, oxoacyl- and enoyl-reducing and thioester-hydrolysing) (EC 1.3.1.10, 2.3.1.85), encoded by BALH_1080.
- H(+) + 3-Oxostearoyl-[acp] + NADPH <=> 3-Hydroxyoctadecanoyl-[acp] + NADP(+) in the intracellular. R07763 (EC 1.1.1.100), encoded by BALH_0171 or BALH_1735 or BALH_3007 or BALH_3196 or BALH_3413 or BALH_3482 or BALH_4205.
- H2O + (2E)-Octadecenoyl-[acp] <=> 3-Hydroxyoctadecanoyl-[acp] in the intracellular. R07764 (EC 4.2.1.134), encoded by BALH_2603 or BALH_4784.
- H(+) + 3-oxopalmitoyl-[acyl-carrier protein] + NADPH <=> (3R)-3-Hydroxypalmitoyl-[acyl-carrier protein] + NADP(+) in the intracellular. (3R)-3-Hydroxypalmitoyl-[acyl-carrier-protein]:NADP+ oxidoreductase (EC 1.1.1.100, 2.3.1.85, 2.3.1.86), encoded by BALH_0171 or BALH_1735 or BALH_3007 or BALH_3196 or BALH_3413 or BALH_3482 or BALH_4205.
- H2O + trans-Hexadec-2-enoyl-[acp] <=> (3R)-3-Hydroxypalmitoyl-[acyl-carrier protein] in the intracellular. (3R)-3-Hydroxypalmitoyl-[acyl-carrier-protein] hydro-lyase (EC 2.3.1.85, 2.3.1.86, 4.2.1.59, 4.2.1.61), encoded by BALH_2603 or BALH_4784.
- H(+) + 3-Oxotetradecanoyl-[acp] + NADPH <=> (3R)-3-Hydroxytetradecanoyl-[acyl-carrier protein] + NADP(+) in the intracellular. (3R)-3-Hydroxytetradecanoyl-[acyl-carrier-protein]:NADP+ oxidoreductase (EC 1.1.1.100, 2.3.1.85, 2.3.1.86), encoded by BALH_0171 or BALH_1735 or BALH_3007 or BALH_3196 or BALH_3413 or BALH_3482 or BALH_4205.
- H2O + trans-Tetradec-2-enoyl-[acp] <=> (3R)-3-Hydroxytetradecanoyl-[acyl-carrier protein] in the intracellular. (3R)-3-Hydroxypalmitoyl-[acyl-carrier-protein] hydro-lyase (EC 2.3.1.85, 2.3.1.86, 4.2.1.59, 4.2.1.61), encoded by BALH_2603 or BALH_4784.
- H(+) + 3-Oxododecanoyl-[acp] + NADPH <=> (R)-3-Hydroxydodecanoyl-[acp] + NADP(+) in the intracellular. (3R)-3-Hydroxydodecanoyl-[acyl-carrier-protein]:NADP+ oxidoreductase (EC 1.1.1.100, 2.3.1.85, 2.3.1.86), encoded by BALH_0171 or BALH_1735 or BALH_3007 or BALH_3196 or BALH_3413 or BALH_3482 or BALH_4205.
- H2O + trans-Dodec-2-enoyl-[acp] <=> (R)-3-Hydroxydodecanoyl-[acp] in the intracellular. (3R)-3-Hydroxybutanoyl-[acyl-carrier-protein] hydro-lyase (EC 2.3.1.85, 2.3.1.86, 4.2.1.58, 4.2.1.59, 4.2.1.60, 4.2.1.61), encoded by BALH_2603 or BALH_4784.
- H(+) + 3-Oxodecanoyl-[acp] + NADPH <=> (3R)-3-Hydroxydecanoyl-[acyl-carrier protein] + NADP(+) in the intracellular. (3R)-3-Hydroxydecanoyl-[acyl-carrier-protein]:NADP+ oxidoreductase (EC 1.1.1.100, 2.3.1.85, 2.3.1.86), encoded by BALH_0171 or BALH_1735 or BALH_3007 or BALH_3196 or BALH_3413 or BALH_3482 or BALH_4205.
- H2O + trans-Dec-2-enoyl-[acp] <=> (3R)-3-Hydroxydecanoyl-[acyl-carrier protein] in the intracellular. (3R)-3-Hydroxybutanoyl-[acyl-carrier-protein] hydro-lyase (EC 2.3.1.85, 2.3.1.86, 4.2.1.58, 4.2.1.59, 4.2.1.60, 4.2.1.61), encoded by BALH_2603 or BALH_4784.
- H(+) + 3-Oxooctanoyl-[acp] + NADPH <=> (3R)-3-Hydroxyoctanoyl-[acyl-carrier protein] + NADP(+) in the intracellular. (3R)-3-Hydroxyoctanoyl-[acyl-carrier-protein]:NADP+ oxidoreductase (EC 1.1.1.100, 2.3.1.85, 2.3.1.86), encoded by BALH_0171 or BALH_1735 or BALH_3007 or BALH_3196 or BALH_3413 or BALH_3482 or BALH_4205.
- H2O + trans-Oct-2-enoyl-[acp] <=> (3R)-3-Hydroxyoctanoyl-[acyl-carrier protein] in the intracellular. (3R)-3-Hydroxybutanoyl-[acyl-carrier-protein] hydro-lyase (EC 2.3.1.85, 2.3.1.86, 4.2.1.58, 4.2.1.59, 4.2.1.61), encoded by BALH_2603 or BALH_4784.
- H(+) + 3-Oxohexanoyl-[acp] + NADPH <=> (R)-3-Hydroxyhexanoyl-[acp] + NADP(+) in the intracellular. (3R)-3-Hydroxyhexanoyl-[acyl-carrier-protein]:NADP+ oxidoreductase (EC 1.1.1.100, 2.3.1.85, 2.3.1.86), encoded by BALH_0171 or BALH_1735 or BALH_3007 or BALH_3196 or BALH_3413 or BALH_3482 or BALH_4205.
- H2O + trans-Hex-2-enoyl-[acp] <=> (R)-3-Hydroxyhexanoyl-[acp] in the intracellular. (3R)-3-Hydroxybutanoyl-[acyl-carrier-protein] hydro-lyase (EC 2.3.1.85, 2.3.1.86, 4.2.1.58, 4.2.1.59), encoded by BALH_2603 or BALH_4784.
- H(+) + acetoacetyl-[acyl-carrier protein] + NADPH <=> NADP(+) + (3R)-3-Hydroxybutanoyl-[acyl-carrier protein] in the intracellular. (3R)-3-Hydroxybutanoyl-[acyl-carrier protein]:NADP+ oxidoreductase (EC 1.1.1.100, 2.3.1.85, 2.3.1.86), encoded by BALH_0171 or BALH_1735 or BALH_3007 or BALH_3196 or BALH_3413 or BALH_3482 or BALH_4205.
- H2O + But-2-enoyl-[acyl-carrier protein] <=> (3R)-3-Hydroxybutanoyl-[acyl-carrier protein] in the intracellular. (3R)-3-Hydroxybutanoyl-[acyl-carrier-protein] hydro-lyase (EC 4.2.1.58, 4.2.1.59), encoded by BALH_2603 or BALH_4784.
- H(+) + trans-Tetradec-2-enoyl-[acp] + NADPH <=> NADP(+) + myristoyl-[acyl-carrier protein] in the intracellular. Tetradecanoyl-[acyl-carrier protein]:malonyl-CoA C-acyltransferase(decarboxylating, oxoacyl- and enoyl-reducing and thioester-hydrolysing) (EC 1.3.1.10, 2.3.1.85), encoded by BALH_1080.
- CO(2) + 3-oxopalmitoyl-[acyl-carrier protein] + holo-[acyl-carrier protein] <=> carboxyacetyl-[acyl-carrier protein] + myristoyl-[acyl-carrier protein] in the intracellular. Tetradecanoyl-[acyl-carrier protein]:malonyl-[acyl-carrier-protein] C-acyltransferase (decarboxylating) (EC 2.3.1.179, 2.3.1.180, 2.3.1.41, 2.3.1.85, 2.3.1.86), encoded by BALH_1037.
- acetyl-[acyl-carrier protein] + carboxyacetyl-[acyl-carrier protein] <=> acetoacetyl-[acyl-carrier protein] + CO(2) + holo-[acyl-carrier protein] in the intracellular. Acyl-[acyl-carrier-protein]:malonyl-[acyl-carrier-protein] C-acyltransferase (decarboxylating) (EC 2.3.1.179, 2.3.1.180, 2.3.1.41, 2.3.1.85, 2.3.1.86), encoded by BALH_1036 or BALH_1603 or BALH_1709 or BALH_2886 or BALH_1037.
- CoA + acetyl-[acyl-carrier protein] <=> acetyl-CoA(4-) + holo-[acyl-carrier protein] in the intracellular. acetyl-CoA:[acyl-carrier-protein] S-acetyltransferase (EC 2.3.1.179, 2.3.1.180, 2.3.1.38, 2.3.1.41, 2.3.1.85, 2.3.1.86), encoded by BALH_1036 or BALH_1603 or BALH_1709 or BALH_2886.
- CO(2) + 3-Oxotetradecanoyl-[acp] + holo-[acyl-carrier protein] <=> carboxyacetyl-[acyl-carrier protein] + a dodecanoyl-[acp] in the intracellular. dodecanoyl-[acyl-carrier-protein]:malonyl-[acyl-carrier-protein] C-acyltransferase (decarboxylating) (EC 2.3.1.179, 2.3.1.180, 2.3.1.41, 2.3.1.85, 2.3.1.86), encoded by BALH_1037.
- H(+) + NADH(2-) + trans-Dodec-2-enoyl-[acp] <=> a dodecanoyl-[acp] + NAD(+) in the intracellular. Dodecanoyl-[acyl-carrier protein]:malonyl-CoA C-acyltransferase(decarboxylating, oxoacyl- and enoyl-reducing) (EC 1.3.1.9, 2.3.1.86), encoded by BALH_1080.
- H(+) + trans-Dodec-2-enoyl-[acp] + NADPH <=> NADP(+) + a dodecanoyl-[acp] in the intracellular. Dodecanoyl-[acyl-carrier protein]: malonyl-CoA C-acyltransferase(decarboxylating, oxoacyl- and enoyl-reducing and thioester-hydrolysing) (EC 1.3.1.10, 2.3.1.85), encoded by BALH_1080.
- H(+) + trans-Dec-2-enoyl-[acp] + NADPH <=> decanoyl-[acyl-carrier protein] + NADP(+) in the intracellular. Decanoyl-[acyl-carrier protein]:malonyl-CoA C-acyltransferase(decarboxylating, oxoacyl- and enoyl-reducing and thioester-hydrolysing) (EC 1.3.1.10, 2.3.1.85), encoded by BALH_1080.
- CO(2) + 3-Oxododecanoyl-[acp] + holo-[acyl-carrier protein] <=> decanoyl-[acyl-carrier protein] + carboxyacetyl-[acyl-carrier protein] in the intracellular. Decanoyl-[acyl-carrier protein]:malonyl-[acyl-carrier-protein] C-acyltransferase (decarboxylating) (EC 2.3.1.179, 2.3.1.180, 2.3.1.41, 2.3.1.85, 2.3.1.86), encoded by BALH_1037.
- H(+) + NADH(2-) + trans-Dec-2-enoyl-[acp] <=> decanoyl-[acyl-carrier protein] + NAD(+) in the intracellular. Decanoyl-[acyl-carrier protein]:malonyl-CoA C-acyltransferase(decarboxylating, oxoacyl- and enoyl-reducing) (EC 1.3.1.9, 2.3.1.86), encoded by BALH_1080.
- H(+) + NADH(2-) + trans-Tetradec-2-enoyl-[acp] <=> myristoyl-[acyl-carrier protein] + NAD(+) in the intracellular. Tetradecanoyl-[acyl-carrier protein]:malonyl-CoA C-acyltransferase(decarboxylating, oxoacyl- and enoyl-reducing) (EC 1.3.1.9, 2.3.1.86), encoded by BALH_1080.
- H(+) + NADH(2-) + trans-Oct-2-enoyl-[acp] <=> NAD(+) + octanoyl-[acyl-carrier protein] in the intracellular. Octanoyl-[acyl-carrier protein]:malonyl-CoA C-acyltransferase(decarboxylating, oxoacyl- and enoyl-reducing) (EC 1.3.1.9, 2.3.1.86), encoded by BALH_1080.
- H(+) + NADH(2-) + trans-Hex-2-enoyl-[acp] <=> Hexanoyl-[acp] + NAD(+) in the intracellular. Hexanoyl-[acyl-carrier protein]:malonyl-CoA C-acyltransferase(decarboxylating, oxoacyl- and enoyl-reducing) (EC 1.3.1.9, 2.3.1.86), encoded by BALH_1080.
- CO(2) + 3-Oxooctanoyl-[acp] + holo-[acyl-carrier protein] <=> carboxyacetyl-[acyl-carrier protein] + Hexanoyl-[acp] in the intracellular. hexanoyl-[acyl-carrier protein]:malonyl-[acyl-carrier-protein] C-acyltransferase (decarboxylating) (EC 2.3.1.179, 2.3.1.180, 2.3.1.41, 2.3.1.85, 2.3.1.86), encoded by BALH_1037.
- H(+) + trans-Hex-2-enoyl-[acp] + NADPH <=> Hexanoyl-[acp] + NADP(+) in the intracellular. Hexanoyl-[acyl-carrier protein]:oxoacyl- and enoyl-reducing and thioester-hydrolysing) (EC 1.3.1.10, 2.3.1.85), encoded by BALH_1080.
- H(+) + trans-Oct-2-enoyl-[acp] + NADPH <=> NADP(+) + octanoyl-[acyl-carrier protein] in the intracellular. Octanoyl-[acyl-carrier protein]:malonyl-CoA C-acyltransferase(decarboxylating, oxoacyl- and enoyl-reducing and thioester-hydrolysing) (EC 1.3.1.10, 2.3.1.85), encoded by BALH_1080.
- H(+) + But-2-enoyl-[acyl-carrier protein] + NADPH <=> Butyryl-[acp] + NADP(+) in the intracellular. Butyryl-[acyl-carrier protein]:malonyl-CoA C-acyltransferase(decarboxylating, oxoacyl- and enoyl-reducing and thioester-hydrolysing) (EC 1.3.1.10), encoded by BALH_1080.
- CO(2) + 3-Oxohexanoyl-[acp] + holo-[acyl-carrier protein] <=> carboxyacetyl-[acyl-carrier protein] + Butyryl-[acp] in the intracellular. butyryl-[acyl-carrier protein]:malonyl-[acyl-carrier-protein] C-acyltransferase (decarboxylating) (EC 2.3.1.179, 2.3.1.180, 2.3.1.41, 2.3.1.85, 2.3.1.86), encoded by BALH_1037.
- H(+) + NADH(2-) + But-2-enoyl-[acyl-carrier protein] <=> Butyryl-[acp] + NAD(+) in the intracellular. Butyryl-[acyl-carrier protein]:malonyl-CoA C-acyltransferase(decarboxylating, oxoacyl- and enoyl-reducing) (EC 1.3.1.9, 2.3.1.86), encoded by BALH_1080.
- CO(2) + 3-Oxodecanoyl-[acp] + holo-[acyl-carrier protein] <=> carboxyacetyl-[acyl-carrier protein] + octanoyl-[acyl-carrier protein] in the intracellular. Octanoyl-[acyl-carrier protein]:malonyl-[acyl-carrier-protein] C-acyltransferase (decarboxylating) (EC 2.3.1.179, 2.3.1.180, 2.3.1.41, 2.3.1.85, 2.3.1.86), encoded by BALH_1037.
- CoA + carboxyacetyl-[acyl-carrier protein] <=> malonyl-CoA(5-) + holo-[acyl-carrier protein] in the intracellular. Malonyl-CoA:[acyl-carrier-protein] S-malonyltransferase (EC 2.3.1.0, 2.3.1.39, 2.3.1.85, 2.3.1.86), encoded by BALH_3483.
- H(+) + malonyl-CoA(5-) + ADP + phosphate <=> acetyl-CoA(4-) + ATP + bicarbonate in the intracellular. Acetyl-CoA:carbon-dioxide ligase (ADP-forming) (EC 6.4.1.2), encoded by BALH_2289 or BALH_2290 or BALH_3792 or BALH_3793 or BALH_4183 or BALH_4184.
- diphosphate(3-) + AMP + palmitoyl-CoA <=> palmitate + CoA + ATP in the intracellular. Palmitate:CoA ligase (AMP-forming) (EC 6.2.1.12, 6.2.1.3), encoded by BALH_0970 or BALH_3074 or BALH_4110.